Sulfur metabolism in Haemophilus influenzae R2866
Subsystem of 262728.6 (emmamglass/PATHGENN), a genome-scale metabolic model of Haemophilus influenzae R2866. It holds 5 reactions and 8 genes.
The model file names no subsystems; reactions are grouped by the subsystem or pathway that their identifiers have in BiGG, VMH, KEGG or MetaCyc, so a group may be only a fragment of its pathway.
The model names genes by KEGG entries, such as pam:PANA_1376. These are probably homologs, not this organism's own genes.

1. alkanesulfonate, reduced-FMN:oxygen oxidoreductase (rxn07204_c), EC 1.14.14.5
   Alkanesulfonate + O2 + FMNH2 ⇌ FMN + Sulfite + RCHO + H2O  (cytosol)
   Genes: pam:PANA_1376

2. thiosulfate:cyanide sulfurtranserase (rxn01416_c), EC 2.8.1.1
   HCN + H2S2O3 ⇌ Thiocyanate + H+ + Sulfite  (cytosol)
   Genes: hiz:R2866_1795 or frf:LO80_06760

3. dimethyl sulfide:menaquinone oxidoreductase (rxn16343_c), EC 1.8.5.3
   Methyl sulfide + H2O + mql7 ⇌ DMSO + Menaquinol  (cytosol)
   Genes: baci:B1NLA3E_19170 or hif:HIBPF_12170 or hiz:R2866_1353 or hiz:R2866_1351

4. 3'-Phospho-5'-Adenylyl Sulfate 3'-Phosphohydrolase (rxn33222_c), EC 3.1.3.7
   H2O + 3-phosphoadenylylsulfate → Phosphate + APS  (cytosol)
   Genes: hiz:R2866_0025

5. L-Homocysteine Hydrogen-Sulfide-Lyase (Deaminating; 2-Oxobutanoate-Forming) (rxn00949_c), EC 4.4.1.2
   H2O + Homocysteine → NH3 + H+ + 2-Oxobutyrate + H2S  (cytosol)